# Fatty acid metabolism - Nitrincola iocasae
KEGG pathway nik01212
Organism: Nitrincola iocasae (Prokaryotes > Bacteria > other Gammaproteobacteria > Nitrincola)
Derived from the reference map by orthology, which does not show that the pathway is active here.
Class: Pathway map

Fatty acid biosynthesis, elongation (module M00083, complete in this genome)
(1) Acetyl-[acyl-carrier protein] + Malonyl-[acyl-carrier protein] => Acetoacetyl-[acp]. Acetyl-[acyl-carrier protein] + Malonyl-[acyl-carrier protein] <=> Acetoacetyl-[acp] + CO2 + Acyl-carrier protein (R04355, EC 2.3.1.179, 2.3.1.41). Catalysed by 3-oxoacyl-[acyl-carrier-protein] synthase I: fabB (F5I99_01780); 3-oxoacyl-[acyl-carrier-protein] synthase II: fabF (F5I99_08705).
(2) Acetoacetyl-[acp] => (3R)-3-Hydroxybutanoyl-[acyl-carrier protein]. (3R)-3-Hydroxybutanoyl-[acyl-carrier protein] + NADP+ <=> Acetoacetyl-[acp] + NADPH + H+ (R04533, EC 1.1.1.100). Catalysed by 3-oxoacyl-[acyl-carrier protein] reductase: F5I99_07940, fabG (F5I99_08695), F5I99_13660.
(3) (3R)-3-Hydroxybutanoyl-[acyl-carrier protein] => But-2-enoyl-[acyl-carrier protein]. (3R)-3-Hydroxybutanoyl-[acyl-carrier protein] <=> But-2-enoyl-[acyl-carrier protein] + H2O (R04428, EC 4.2.1.59). Catalysed by 3-hydroxyacyl-[acyl-carrier protein] dehydratase / trans-2-decenoyl-[acyl-carrier protein] isomerase: fabA (F5I99_01785); 3-hydroxyacyl-[acyl-carrier-protein] dehydratase: fabZ (F5I99_15060).
(4) But-2-enoyl-[acyl-carrier protein] => Butyryl-[acp]. Butyryl-[acp] + NAD+ <=> But-2-enoyl-[acyl-carrier protein] + NADH + H+ (R04429, EC 1.3.1.9). Catalysed by enoyl-[acyl-carrier protein] reductase / trans-2-enoyl-CoA reductase (NAD+): F5I99_05490.
(5) Butyryl-[acp] + Malonyl-[acyl-carrier protein] => 3-Oxohexanoyl-[acp]. Butyryl-[acp] + Malonyl-[acyl-carrier protein] <=> 3-Oxohexanoyl-[acp] + CO2 + Acyl-carrier protein (R04952, EC 2.3.1.179, 2.3.1.41). Catalysed by 3-oxoacyl-[acyl-carrier-protein] synthase I: fabB; 3-oxoacyl-[acyl-carrier-protein] synthase II: fabF.
(6) 3-Oxohexanoyl-[acp] => (3R)-3-Hydroxyhexanoyl-[acyl-carrier protein]. (3R)-3-Hydroxyhexanoyl-[acyl-carrier protein] + NADP+ <=> 3-Oxohexanoyl-[acp] + NADPH + H+ (R04953, EC 1.1.1.100). Catalysed by 3-oxoacyl-[acyl-carrier protein] reductase: F5I99_07940, fabG, F5I99_13660.
(7) (3R)-3-Hydroxyhexanoyl-[acyl-carrier protein] => trans-Hex-2-enoyl-[acp]. (3R)-3-Hydroxyhexanoyl-[acyl-carrier protein] <=> trans-Hex-2-enoyl-[acp] + H2O (R04954, EC 4.2.1.59). Catalysed by 3-hydroxyacyl-[acyl-carrier protein] dehydratase / trans-2-decenoyl-[acyl-carrier protein] isomerase: fabA; 3-hydroxyacyl-[acyl-carrier-protein] dehydratase: fabZ.
(8) trans-Hex-2-enoyl-[acp] => Hexanoyl-[acp]. Hexanoyl-[acp] + NAD+ <=> trans-Hex-2-enoyl-[acp] + NADH + H+ (R04955, EC 1.3.1.9). Catalysed by enoyl-[acyl-carrier protein] reductase / trans-2-enoyl-CoA reductase (NAD+): F5I99_05490.
(9) Hexanoyl-[acp] + Malonyl-[acyl-carrier protein] => 3-Oxooctanoyl-[acp]. Hexanoyl-[acp] + Malonyl-[acyl-carrier protein] <=> 3-Oxooctanoyl-[acp] + CO2 + Acyl-carrier protein (R04957, EC 2.3.1.179, 2.3.1.41). Catalysed by 3-oxoacyl-[acyl-carrier-protein] synthase I: fabB; 3-oxoacyl-[acyl-carrier-protein] synthase II: fabF.
(10) 3-Oxooctanoyl-[acp] => (3R)-3-Hydroxyoctanoyl-[acyl-carrier protein]. (3R)-3-Hydroxyoctanoyl-[acyl-carrier protein] + NADP+ <=> 3-Oxooctanoyl-[acp] + NADPH + H+ (R04536, EC 1.1.1.100). Catalysed by 3-oxoacyl-[acyl-carrier protein] reductase: F5I99_07940, fabG, F5I99_13660.
(11) (3R)-3-Hydroxyoctanoyl-[acyl-carrier protein] => trans-Oct-2-enoyl-[acp]. (3R)-3-Hydroxyoctanoyl-[acyl-carrier protein] <=> trans-Oct-2-enoyl-[acp] + H2O (R04537, EC 4.2.1.59). Catalysed by 3-hydroxyacyl-[acyl-carrier protein] dehydratase / trans-2-decenoyl-[acyl-carrier protein] isomerase: fabA; 3-hydroxyacyl-[acyl-carrier-protein] dehydratase: fabZ.
(12) trans-Oct-2-enoyl-[acp] => Octanoyl-[acp]. Octanoyl-[acp] + NAD+ <=> trans-Oct-2-enoyl-[acp] + NADH + H+ (R04958, EC 1.3.1.9). Catalysed by enoyl-[acyl-carrier protein] reductase / trans-2-enoyl-CoA reductase (NAD+): F5I99_05490.
(13) Octanoyl-[acp] + Malonyl-[acyl-carrier protein] => 3-Oxodecanoyl-[acp]. Octanoyl-[acp] + Malonyl-[acyl-carrier protein] <=> 3-Oxodecanoyl-[acp] + CO2 + Acyl-carrier protein (R04960, EC 2.3.1.179, 2.3.1.41). Catalysed by 3-oxoacyl-[acyl-carrier-protein] synthase I: fabB; 3-oxoacyl-[acyl-carrier-protein] synthase II: fabF.
(14) 3-Oxodecanoyl-[acp] => (3R)-3-Hydroxydecanoyl-[acyl-carrier protein]. (3R)-3-Hydroxydecanoyl-[acyl-carrier protein] + NADP+ <=> 3-Oxodecanoyl-[acp] + NADPH (R04534, EC 1.1.1.100). Catalysed by 3-oxoacyl-[acyl-carrier protein] reductase: F5I99_07940, fabG, F5I99_13660.
(15) (3R)-3-Hydroxydecanoyl-[acyl-carrier protein] => trans-Dec-2-enoyl-[acp]. (3R)-3-Hydroxydecanoyl-[acyl-carrier protein] <=> trans-Dec-2-enoyl-[acp] + H2O (R04535, EC 4.2.1.59). Catalysed by 3-hydroxyacyl-[acyl-carrier protein] dehydratase / trans-2-decenoyl-[acyl-carrier protein] isomerase: fabA; 3-hydroxyacyl-[acyl-carrier-protein] dehydratase: fabZ.
(16) trans-Dec-2-enoyl-[acp] => Decanoyl-[acp]. Decanoyl-[acp] + NAD+ <=> trans-Dec-2-enoyl-[acp] + NADH + H+ (R04961, EC 1.3.1.9). Catalysed by enoyl-[acyl-carrier protein] reductase / trans-2-enoyl-CoA reductase (NAD+): F5I99_05490.
(17) Decanoyl-[acp] + Malonyl-[acyl-carrier protein] => 3-Oxododecanoyl-[acp]. Decanoyl-[acp] + Malonyl-[acyl-carrier protein] <=> 3-Oxododecanoyl-[acp] + CO2 + Acyl-carrier protein (R04963, EC 2.3.1.179, 2.3.1.41). Catalysed by 3-oxoacyl-[acyl-carrier-protein] synthase I: fabB; 3-oxoacyl-[acyl-carrier-protein] synthase II: fabF.
(18) 3-Oxododecanoyl-[acp] => (3R)-3-Hydroxydodecanoyl-[acyl-carrier protein]. (3R)-3-Hydroxydodecanoyl-[acyl-carrier protein] + NADP+ <=> 3-Oxododecanoyl-[acp] + NADPH + H+ (R04964, EC 1.1.1.100). Catalysed by 3-oxoacyl-[acyl-carrier protein] reductase: F5I99_07940, fabG, F5I99_13660.
(19) (3R)-3-Hydroxydodecanoyl-[acyl-carrier protein] => trans-Dodec-2-enoyl-[acp]. (3R)-3-Hydroxydodecanoyl-[acyl-carrier protein] <=> trans-Dodec-2-enoyl-[acp] + H2O (R04965, EC 4.2.1.59). Catalysed by 3-hydroxyacyl-[acyl-carrier protein] dehydratase / trans-2-decenoyl-[acyl-carrier protein] isomerase: fabA; 3-hydroxyacyl-[acyl-carrier-protein] dehydratase: fabZ.
(20) trans-Dodec-2-enoyl-[acp] => Dodecanoyl-[acyl-carrier protein]. Dodecanoyl-[acyl-carrier protein] + NAD+ <=> trans-Dodec-2-enoyl-[acp] + NADH + H+ (R04724, EC 1.3.1.9). Catalysed by enoyl-[acyl-carrier protein] reductase / trans-2-enoyl-CoA reductase (NAD+): F5I99_05490.
(21) Dodecanoyl-[acyl-carrier protein] + Malonyl-[acyl-carrier protein] => 3-Oxotetradecanoyl-[acp]. Dodecanoyl-[acyl-carrier protein] + Malonyl-[acyl-carrier protein] <=> 3-Oxotetradecanoyl-[acp] + CO2 + Acyl-carrier protein (R04726, EC 2.3.1.179, 2.3.1.41). Catalysed by 3-oxoacyl-[acyl-carrier-protein] synthase I: fabB; 3-oxoacyl-[acyl-carrier-protein] synthase II: fabF.
(22) 3-Oxotetradecanoyl-[acp] => (3R)-3-Hydroxytetradecanoyl-[acyl-carrier protein]. (3R)-3-Hydroxytetradecanoyl-[acyl-carrier protein] + NADP+ <=> 3-Oxotetradecanoyl-[acp] + NADPH + H+ (R04566, EC 1.1.1.100). Catalysed by 3-oxoacyl-[acyl-carrier protein] reductase: F5I99_07940, fabG, F5I99_13660.
(23) (3R)-3-Hydroxytetradecanoyl-[acyl-carrier protein] => trans-Tetradec-2-enoyl-[acp]. (3R)-3-Hydroxytetradecanoyl-[acyl-carrier protein] <=> trans-Tetradec-2-enoyl-[acp] + H2O (R04568, EC 4.2.1.59). Catalysed by 3-hydroxyacyl-[acyl-carrier protein] dehydratase / trans-2-decenoyl-[acyl-carrier protein] isomerase: fabA; 3-hydroxyacyl-[acyl-carrier-protein] dehydratase: fabZ.
(24) trans-Tetradec-2-enoyl-[acp] => Tetradecanoyl-[acp]. Tetradecanoyl-[acp] + NAD+ <=> trans-Tetradec-2-enoyl-[acp] + NADH + H+ (R04966, EC 1.3.1.9). Catalysed by enoyl-[acyl-carrier protein] reductase / trans-2-enoyl-CoA reductase (NAD+): F5I99_05490.
(25) Tetradecanoyl-[acp] + Malonyl-[acyl-carrier protein] => 3-Oxohexadecanoyl-[acp]. Tetradecanoyl-[acp] + Malonyl-[acyl-carrier protein] <=> 3-Oxohexadecanoyl-[acp] + CO2 + Acyl-carrier protein (R04968, EC 2.3.1.179, 2.3.1.41). Catalysed by 3-oxoacyl-[acyl-carrier-protein] synthase I: fabB; 3-oxoacyl-[acyl-carrier-protein] synthase II: fabF.
(26) 3-Oxohexadecanoyl-[acp] => (3R)-3-Hydroxypalmitoyl-[acyl-carrier protein]. (3R)-3-Hydroxypalmitoyl-[acyl-carrier protein] + NADP+ <=> 3-Oxohexadecanoyl-[acp] + NADPH + H+ (R04543, EC 1.1.1.100). Catalysed by 3-oxoacyl-[acyl-carrier protein] reductase: F5I99_07940, fabG, F5I99_13660.
(27) (3R)-3-Hydroxypalmitoyl-[acyl-carrier protein] => trans-Hexadec-2-enoyl-[acp]. (3R)-3-Hydroxypalmitoyl-[acyl-carrier protein] <=> trans-Hexadec-2-enoyl-[acp] + H2O (R04544, EC 4.2.1.59). Catalysed by 3-hydroxyacyl-[acyl-carrier protein] dehydratase / trans-2-decenoyl-[acyl-carrier protein] isomerase: fabA; 3-hydroxyacyl-[acyl-carrier-protein] dehydratase: fabZ.
(28) trans-Hexadec-2-enoyl-[acp] => Hexadecanoyl-[acp]. Hexadecanoyl-[acp] + NAD+ <=> trans-Hexadec-2-enoyl-[acp] + NADH + H+ (R04969, EC 1.3.1.9). Catalysed by enoyl-[acyl-carrier protein] reductase / trans-2-enoyl-CoA reductase (NAD+): F5I99_05490.

Fatty acid biosynthesis, initiation (module M00082, complete in this genome)
(1) Acetyl-CoA => Malonyl-CoA. ATP + Acetyl-CoA + HCO3- <=> ADP + Orthophosphate + Malonyl-CoA (R00742, EC 6.4.1.2). Catalysed by acetyl-CoA carboxylase, biotin carboxylase subunit: accC (F5I99_03185); acetyl-CoA carboxylase carboxyl transferase subunit alpha: accA (F5I99_15030); acetyl-CoA carboxylase carboxyl transferase subunit beta: F5I99_10940; acetyl-CoA carboxylase biotin carboxyl carrier protein: F5I99_03190.
(2) Malonyl-CoA => Malonyl-[acyl-carrier protein]. Malonyl-CoA + Acyl-carrier protein <=> CoA + Malonyl-[acyl-carrier protein] (R01626, EC 2.3.1.39). Catalysed by [acyl-carrier-protein] S-malonyltransferase: fabD (F5I99_08690).
(3) From the substrate of step 1: Acetyl-CoA => Acetyl-[acyl-carrier protein]. Reaction R01624. No gene is listed for this step.
(4) Acetyl-[acyl-carrier protein] + Malonyl-[acyl-carrier protein] => Acetoacetyl-[acp]. Reaction R04355 (fabB, fabF), as in step 1 of module M00083.
- Alternative to steps 3-4: Acetyl-CoA + Malonyl-[acyl-carrier protein] => Acetoacetyl-[acp]. Acetyl-CoA + Malonyl-[acyl-carrier protein] <=> Acetoacetyl-[acp] + CoA + CO2 (R10707, EC 2.3.1.180). Catalysed by acetoacetyl-[acyl-carrier protein] synthase: F5I99_15145.

beta-Oxidation (module M00087, partly present)
(1) Palmitoyl-CoA => trans-Hexadec-2-enoyl-CoA. Reaction R01279. No gene is listed for this step.
(2) trans-Hexadec-2-enoyl-CoA <=> (S)-3-Hydroxyhexadecanoyl-CoA. (S)-3-Hydroxyhexadecanoyl-CoA <=> trans-Hexadec-2-enoyl-CoA + H2O (R04738, EC 4.2.1.17). Catalysed by 3-hydroxyacyl-CoA dehydrogenase / enoyl-CoA hydratase / 3-hydroxybutyryl-CoA epimerase / enoyl-CoA isomerase: fadB (F5I99_15410).
(3) (S)-3-Hydroxyhexadecanoyl-CoA <=> 3-Oxopalmitoyl-CoA. (S)-3-Hydroxyhexadecanoyl-CoA + NAD+ <=> 3-Oxopalmitoyl-CoA + NADH + H+ (R04737, EC 1.1.1.35). Catalysed by 3-hydroxyacyl-CoA dehydrogenase / enoyl-CoA hydratase / 3-hydroxybutyryl-CoA epimerase / enoyl-CoA isomerase: fadB.
(4) 3-Oxopalmitoyl-CoA <=> Tetradecanoyl-CoA + Acetyl-CoA. Tetradecanoyl-CoA + Acetyl-CoA <=> CoA + 3-Oxopalmitoyl-CoA (R03991, EC 2.3.1.16). Catalysed by acetyl-CoA acyltransferase: F5I99_12565, fadA (F5I99_15405).
(5) Tetradecanoyl-CoA => trans-Tetradec-2-enoyl-CoA. Reaction R03990. No gene is listed for this step.
(6) trans-Tetradec-2-enoyl-CoA <=> (S)-3-Hydroxytetradecanoyl-CoA. (S)-3-Hydroxytetradecanoyl-CoA <=> trans-Tetradec-2-enoyl-CoA + H2O (R04740, EC 4.2.1.17). Catalysed by 3-hydroxyacyl-CoA dehydrogenase / enoyl-CoA hydratase / 3-hydroxybutyryl-CoA epimerase / enoyl-CoA isomerase: fadB.
(7) (S)-3-Hydroxytetradecanoyl-CoA <=> 3-Oxotetradecanoyl-CoA. (S)-3-Hydroxytetradecanoyl-CoA + NAD+ <=> 3-Oxotetradecanoyl-CoA + NADH (R04739, EC 1.1.1.35). Catalysed by 3-hydroxyacyl-CoA dehydrogenase / enoyl-CoA hydratase / 3-hydroxybutyryl-CoA epimerase / enoyl-CoA isomerase: fadB.
(8) 3-Oxotetradecanoyl-CoA <=> Lauroyl-CoA + Acetyl-CoA. Lauroyl-CoA + Acetyl-CoA <=> CoA + 3-Oxotetradecanoyl-CoA (R03858, EC 2.3.1.16). Catalysed by acetyl-CoA acyltransferase: F5I99_12565, fadA.
(9) Lauroyl-CoA => 2-trans-Dodecenoyl-CoA. Reaction R03857. No gene is listed for this step.
(10) 2-trans-Dodecenoyl-CoA <=> (S)-3-Hydroxydodecanoyl-CoA. (S)-3-Hydroxydodecanoyl-CoA <=> 2-trans-Dodecenoyl-CoA + H2O (R04170, EC 4.2.1.17). Catalysed by 3-hydroxyacyl-CoA dehydrogenase / enoyl-CoA hydratase / 3-hydroxybutyryl-CoA epimerase / enoyl-CoA isomerase: fadB.
(11) (S)-3-Hydroxydodecanoyl-CoA <=> 3-Oxododecanoyl-CoA. (S)-3-Hydroxydodecanoyl-CoA + NAD+ <=> 3-Oxododecanoyl-CoA + NADH + H+ (R04741, EC 1.1.1.35). Catalysed by 3-hydroxyacyl-CoA dehydrogenase / enoyl-CoA hydratase / 3-hydroxybutyryl-CoA epimerase / enoyl-CoA isomerase: fadB.
(12) 3-Oxododecanoyl-CoA <=> Decanoyl-CoA + Acetyl-CoA. Decanoyl-CoA + Acetyl-CoA <=> CoA + 3-Oxododecanoyl-CoA (R04742, EC 2.3.1.16). Catalysed by acetyl-CoA acyltransferase: F5I99_12565, fadA.
(13) Decanoyl-CoA => trans-Dec-2-enoyl-CoA. Reaction R04754. No gene is listed for this step.
(14) trans-Dec-2-enoyl-CoA <=> (S)-Hydroxydecanoyl-CoA. (S)-Hydroxydecanoyl-CoA <=> trans-Dec-2-enoyl-CoA + H2O (R04744, EC 4.2.1.17). Catalysed by 3-hydroxyacyl-CoA dehydrogenase / enoyl-CoA hydratase / 3-hydroxybutyryl-CoA epimerase / enoyl-CoA isomerase: fadB.
(15) (S)-Hydroxydecanoyl-CoA <=> 3-Oxodecanoyl-CoA. Reaction R04743. No gene is listed for this step.
(16) 3-Oxodecanoyl-CoA <=> Octanoyl-CoA + Acetyl-CoA. Octanoyl-CoA + Acetyl-CoA <=> CoA + 3-Oxodecanoyl-CoA (R03778, EC 2.3.1.16). Catalysed by acetyl-CoA acyltransferase: F5I99_12565, fadA.
(17) Octanoyl-CoA => trans-Oct-2-enoyl-CoA. Reaction R03777. No gene is listed for this step.
(18) trans-Oct-2-enoyl-CoA <=> (S)-3-Hydroxyoctanoyl-CoA. (S)-3-Hydroxyoctanoyl-CoA <=> trans-Oct-2-enoyl-CoA + H2O (R04746, EC 4.2.1.17). Catalysed by 3-hydroxyacyl-CoA dehydrogenase / enoyl-CoA hydratase / 3-hydroxybutyryl-CoA epimerase / enoyl-CoA isomerase: fadB.
(19) (S)-3-Hydroxyoctanoyl-CoA <=> 3-Oxooctanoyl-CoA. (S)-3-Hydroxyoctanoyl-CoA + NAD+ <=> 3-Oxooctanoyl-CoA + NADH + H+ (R04745, EC 1.1.1.35). Catalysed by 3-hydroxyacyl-CoA dehydrogenase / enoyl-CoA hydratase / 3-hydroxybutyryl-CoA epimerase / enoyl-CoA isomerase: fadB.
(20) 3-Oxooctanoyl-CoA <=> Hexanoyl-CoA + Acetyl-CoA. Hexanoyl-CoA + Acetyl-CoA <=> CoA + 3-Oxooctanoyl-CoA (R04747, EC 2.3.1.16). Catalysed by acetyl-CoA acyltransferase: F5I99_12565, fadA.
(21) Hexanoyl-CoA => trans-Hex-2-enoyl-CoA. Reaction R04751. No gene is listed for this step.
(22) trans-Hex-2-enoyl-CoA <=> (S)-Hydroxyhexanoyl-CoA. (S)-Hydroxyhexanoyl-CoA <=> trans-Hex-2-enoyl-CoA + H2O (R04749, EC 4.2.1.17). Catalysed by 3-hydroxyacyl-CoA dehydrogenase / enoyl-CoA hydratase / 3-hydroxybutyryl-CoA epimerase / enoyl-CoA isomerase: fadB.
(23) (S)-Hydroxyhexanoyl-CoA <=> 3-Oxohexanoyl-CoA. (S)-Hydroxyhexanoyl-CoA + NAD+ <=> 3-Oxohexanoyl-CoA + NADH + H+ (R04748, EC 1.1.1.35). Catalysed by 3-hydroxyacyl-CoA dehydrogenase / enoyl-CoA hydratase / 3-hydroxybutyryl-CoA epimerase / enoyl-CoA isomerase: fadB.
(24) 3-Oxohexanoyl-CoA <=> Butanoyl-CoA + Acetyl-CoA. Acetyl-CoA + Butanoyl-CoA <=> CoA + 3-Oxohexanoyl-CoA (R01177, EC 2.3.1.16, 2.3.1.9). Catalysed by acetyl-CoA C-acetyltransferase: F5I99_02860, F5I99_07205, F5I99_07900, F5I99_15475; acetyl-CoA acyltransferase: F5I99_12565, fadA.
(25) Butanoyl-CoA <=> Crotonoyl-CoA. Reaction R01175. No gene is listed for this step.
(26) Crotonoyl-CoA <=> (S)-3-Hydroxybutanoyl-CoA. (S)-3-Hydroxybutanoyl-CoA <=> Crotonoyl-CoA + H2O (R03026, EC 4.2.1.17). Catalysed by 3-hydroxyacyl-CoA dehydrogenase / enoyl-CoA hydratase / 3-hydroxybutyryl-CoA epimerase / enoyl-CoA isomerase: fadB.
(27) (S)-3-Hydroxybutanoyl-CoA <=> Acetoacetyl-CoA. (S)-3-Hydroxybutanoyl-CoA + NAD+ <=> Acetoacetyl-CoA + NADH + H+ (R01975, EC 1.1.1.35). Catalysed by 3-hydroxyacyl-CoA dehydrogenase / enoyl-CoA hydratase / 3-hydroxybutyryl-CoA epimerase / enoyl-CoA isomerase: fadB.
(28) Acetoacetyl-CoA <=> Acetyl-CoA. 2 Acetyl-CoA <=> CoA + Acetoacetyl-CoA (R00238, EC 2.3.1.16, 2.3.1.9). Catalysed by acetyl-CoA C-acetyltransferase: F5I99_02860, F5I99_07205, F5I99_07900, F5I99_15475; acetyl-CoA acyltransferase: F5I99_12565, fadA.

Further reactions
- Hexadecanoic acid => Palmitoyl-CoA. ATP + Hexadecanoic acid + CoA <=> AMP + Palmitoyl-CoA + Diphosphate (R01280, EC 6.2.1.3). Catalysed by long-chain-fatty-acid---CoA ligase: F5I99_06140, F5I99_15440.
- Hexadecanoyl-[acp] => 3-Oxostearoyl-[acp]. Hexadecanoyl-[acp] + Malonyl-[acyl-carrier protein] <=> 3-Oxostearoyl-[acp] + Acyl-carrier protein + CO2 (R07762, EC 2.3.1.179, 2.3.1.41). Catalysed by 3-oxoacyl-[acyl-carrier-protein] synthase I: fabB; 3-oxoacyl-[acyl-carrier-protein] synthase II: fabF.
- 3-Oxostearoyl-[acp] => (3R)-3-Hydroxyoctadecanoyl-[acyl-carrier protein]. 3-Oxostearoyl-[acp] + NADPH + H+ <=> (3R)-3-Hydroxyoctadecanoyl-[acyl-carrier protein] + NADP+ (R07763, EC 1.1.1.100). Catalysed by 3-oxoacyl-[acyl-carrier protein] reductase: F5I99_07940, fabG, F5I99_13660.
- (3R)-3-Hydroxyoctadecanoyl-[acyl-carrier protein] => (2E)-Octadecenoyl-[acp]. (3R)-3-Hydroxyoctadecanoyl-[acyl-carrier protein] <=> (2E)-Octadecenoyl-[acp] + H2O (R07764, EC 2.3.1.-, 4.2.1.-). Catalysed by 3-hydroxyacyl-[acyl-carrier-protein] dehydratase: fabZ.

Modules complete in this genome
- beta-Oxidation, acyl-CoA synthesis (M00086)
- Fatty acid biosynthesis, initiation (M00082)
- Fatty acid biosynthesis, elongation (M00083)

Related pathways
- Citrate cycle (TCA cycle)
